Nicotinate and nicotinamide metabolism in Sphingomonas sp. Leaf17
Subsystem of Sphingomonas_sp__Leaf17_SEED_model (roschlec/phdproject), a genome-scale metabolic model of Sphingomonas sp. Leaf17. It holds 11 reactions and 10 genes.
The model file names no subsystems; reactions are grouped by the subsystem or pathway that their identifiers have in BiGG, VMH, KEGG or MetaCyc, so a group may be only a fragment of its pathway.

1. NADPH:NAD+ oxidoreductase (B-specific) (rxn00083_c0), EC 1.6.1.1, 1.6.1.2, 1.6.1.3
   NAD + NADPH <=> NADH + NADP  (cytosol_0)
   Genes: (fig|1735683.4.peg.1874 or fig|1735683.4.peg.1872) or fig|1735683.4.peg.1875

2. ATP:N-ribosylnicotinamide 5'-phosphotransferase (rxn01671_c0), EC 2.7.1.22
   ATP + N-Ribosylnicotinamide <=> ADP + H+ + Nicotinamide ribonucleotide  (cytosol_0)
   Genes: fig|1735683.4.peg.940

3. ATP:nicotinamide-nucleotide adenylyltransferase (rxn00105_c0), EC 2.7.7.1, 2.7.7.18
   ATP + Nicotinamide ribonucleotide <=> NAD + PPi  (cytosol_0)
   Genes: fig|1735683.4.peg.2850

4. ATP:NAD+ 2'-phosphotransferase (rxn00077_c0), EC 2.7.1.23
   ATP + NAD <=> NADP + ADP + H+  (cytosol_0)
   Genes: fig|1735683.4.peg.1430

5. L aspartate oxygen oxidoreductase (rxn00338_c0), EC 1.4.3.16
   O2 + L-Aspartate => H2O2 + H+ + Iminoaspartate  (cytosol_0)
   Genes: fig|1735683.4.peg.2049

6. glycerone phosphate iminosuccinate alkyltransferase cyclizing (rxn02988_c0), EC 2.5.1.72
   Glycerone-phosphate + Iminoaspartate => 2 H2O + Phosphate + Quinolinate  (cytosol_0)
   Genes: fig|1735683.4.peg.1530

7. Nicotinate nucleotide pyrophosphate phosphoribosyltransferase carboxylating (rxn02402_c0), EC 2.4.2.19
   H+ + PRPP + Quinolinate => CO2 + PPi + Nicotinate ribonucleotide  (cytosol_0)
   Genes: fig|1735683.4.peg.1529

8. ATP:nicotinamide-nucleotide adenylyltransferase (rxn02155_c0), EC 2.7.7.1, 2.7.7.18
   ATP + Nicotinate ribonucleotide <=> PPi + Deamido-NAD  (cytosol_0)
   Genes: fig|1735683.4.peg.2850 or fig|1735683.4.peg.2850

9. Deamido-NAD+:L-glutamine amido-ligase (AMP-forming) (rxn00190_c0), EC 6.3.5.1
   H2O + ATP + L-Glutamine + Deamido-NAD => NAD + PPi + AMP + L-Glutamate + 2 H+  (cytosol_0)
   Genes: fig|1735683.4.peg.2560

10. deamido NAD ammonia ligase AMP forming (rxn00138_c0), EC 6.3.1.5, 6.3.5.1
   ATP + NH3 + Deamido-NAD => NAD + PPi + AMP + 2 H+  (cytosol_0)
   Genes: fig|1735683.4.peg.2560

11. Nicotinate D ribonucleotide diphosphate phosphoribosyltransferase (rxn01265_c0), EC 2.4.2.11
   Niacin + PRPP => Nicotinate ribonucleotide + PPi  (cytosol_0)
   Genes: unknown gene

Genes: fig|1735683.4.peg.1530, fig|1735683.4.peg.2560, fig|1735683.4.peg.1529, fig|1735683.4.peg.2850, fig|1735683.4.peg.1874, fig|1735683.4.peg.1872, fig|1735683.4.peg.1875, fig|1735683.4.peg.940, fig|1735683.4.peg.1430, fig|1735683.4.peg.2049